A KEGG organism pathway
Organism: Streptomyces sp. CCM_MD2014 (Prokaryotes > Bacteria > Actinomycetota > Streptomyces)
Derived from the reference map by orthology, which does not show that the pathway is active here.

Interactions and regulation (reference wiring, genes placed by orthology):
  NI25_12330 [MMAB] activates Cob(II)alamin by binding.
  Cobamide coenzyme binds NI25_12235 [MMAA].

Genes:
  NI25_12330: Cob(I)yrinic acid a,c-diamide adenosyltransferase [K00798; EC 2.5.1.17]
  NI25_12235: transporter [K07588; EC 3.6.5.-]
  NI25_30905: methionine synthase [K00548; EC 2.1.1.13]

The pathway described above: Cobalamin transport and metabolism - Streptomyces sp. CCM_MD2014
KEGG pathway strd04980
Class: Organismal Systems > Digestive system
